Chlamydophila pneumoniae AR39 (ModelSEED/ProjectNotebooks): Pyrimidine metabolism
Organism: Chlamydia pneumoniae AR39
30 reactions and 19 genes.
The model file names no subsystems; reactions are grouped by the subsystem or pathway that their identifiers have in BiGG, VMH, KEGG or MetaCyc, so a group may be only a fragment of its pathway.

1. GTP:uridine 5'-phosphotransferase, EC 2.7.1.48
   GTP + Uridine ⇌ UMP + GDP  (cytosol)
   Genes: peg_10

2. ITP:uridine 5'-phosphotransferase, EC 2.7.1.48
   ITP + Uridine ⇌ UMP + IDP  (cytosol)
   Genes: peg_10

3. ITP:cytidine 5'-phosphotransferase, EC 2.7.1.48
   Cytidine + ITP ⇌ IDP + CMP  (cytosol)
   Genes: peg_176

4. ATP:uridine 5'-phosphotransferase, EC 2.7.1.48
   ATP + Uridine ⇌ ADP + UMP  (cytosol)
   Genes: peg_10

5. ATP:nucleoside-phosphate phosphotransferase, EC 2.7.4.14, 2.7.4.22, 2.7.4.4
   UMP + ATP ⇌ ADP + UDP  (cytosol)
   Genes: peg_46

6. Uracil hydro-lyase (adding D-ribose 5-phosphate), EC 3.2.-.-, 4.2.1.70
   ribose-5-phosphate + Uracil ⇌ H2O + Pseudouridine 5'-phosphate  (cytosol)
   Genes: peg_344 or peg_163 or peg_427 or peg_26

7. Orotidine-5'-phosphate:pyrophosphate phosphoribosyltransferase, EC 2.4.2.10
   PRPP + Orotate → PPi + Orotidylic acid  (cytosol)
   Genes: peg_136

8. Orotidine-5'-phosphate carboxy-lyase, EC 4.1.1.23
   Orotidylic acid + H+ → UMP + CO2  (cytosol)
   Genes: peg_136

9. ATP:nucleoside-diphosphate phosphatransferase, EC 2.7.4.6
   ATP + UDP ⇌ ADP + UTP  (cytosol)
   Genes: peg_125

10. UTP:ammonia ligase(ADP-forming), EC 6.3.4.2
   ATP + UTP + NH3 ⇌ ADP + Phosphate + CTP + 2 H+  (cytosol)
   Genes: peg_510

11. CTP aminohydrolase, EC 3.5.4.13
   H2O + CTP + H+ → UTP + NH3  (cytosol)
   Genes: peg_356

12. UTP:ammonia ligase(ADP-forming), EC 6.3.4.2
   H2O + ATP + L-Glutamine + UTP → ADP + Phosphate + L-Glutamate + CTP + 2 H+  (cytosol)
   Genes: peg_510

13. ATP:nucleoside-diphosphate phosphatransferase, EC 2.7.4.6
   ATP + CDP ⇌ ADP + CTP  (cytosol)
   Genes: peg_125

14. UTP:cytidine 5'-phosphotransferase, EC 2.7.1.48
   Cytidine + UTP ⇌ UDP + CMP  (cytosol)
   Genes: peg_10

15. ATP:CMP phosphotransferase, EC 2.7.4.14, 2.7.4.25
   ATP + CMP ⇌ ADP + CDP  (cytosol)
   Genes: peg_176

16. 2'-Deoxycytidine diphosphate:oxidized-thioredoxin 2'-oxidoreductase, EC 1.17.4.1
   trdrd + CDP → H2O + dCDP + trdox  (cytosol)
   Genes: peg_837 and peg_838

17. ATP:nucleoside-diphosphate phosphatransferase, EC 2.7.4.6
   ATP + dCDP ⇌ ADP + dCTP  (cytosol)
   Genes: peg_125

18. dCTP aminohydrolase, EC 3.5.4.13
   H2O + dCTP + H+ → dUTP + NH3  (cytosol)
   Genes: peg_356

19. dUTP nucleotidohydrolase, EC 3.6.1.19, 3.6.1.23
   H2O + dUTP → PPi + dUMP  (cytosol)
   Genes: peg_689

20. 5,10-Methylenetetrahydrofolate:dUMP C-methyltransferase, EC 2.1.1.45
   5-10-Methylenetetrahydrofolate + dUMP → dTMP + Dihydrofolate  (cytosol)
   Genes: GAP

21. ATP:dTMP phosphotransferase, EC 2.7.4.12, 2.7.4.13, 2.7.4.9
   ATP + dTMP ⇌ ADP + dTDP  (cytosol)
   Genes: peg_477 or peg_766

22. ATP:nucleoside-diphosphate phosphatransferase, EC 2.7.4.6
   dTDP + ATP ⇌ ADP + TTP  (cytosol)
   Genes: peg_125

23. 5'-nucleotidase (dUMP), EC 3.1.3.5
   H2O + dUMP → Phosphate + Deoxyuridine + H+  (cytosol)
   Genes: peg_488

24. ATP:dTMP phosphotransferase, EC 2.7.4.4, 2.7.4.9
   ATP + dUMP ⇌ ADP + dUDP  (cytosol)
   Genes: peg_46

25. ATP:nucleoside-diphosphate phosphatransferase, EC 2.7.4.6
   dUDP + ATP ⇌ ADP + dUTP  (cytosol)
   Genes: peg_125

26. ATP:CMP phosphotransferase, EC 2.7.4.14, 2.7.4.25
   ATP + dCMP ⇌ ADP + dCDP  (cytosol)
   Genes: peg_176

27. TRDR, EC 1.6.4.5, 1.8.1.9
   NADPH + trdox + H+ ⇌ NADP + trdrd  (cytosol)
   Genes: peg_432

28. 2'-Deoxyuridine 5'-diphosphate:oxidized-thioredoxin, EC 1.17.4.1
   UDP + trdrd → H2O + dUDP + trdox  (cytosol)
   Genes: peg_837 and peg_838

29. ATP:cytidine 5'-phosphotransferase, EC 2.7.1.-, 2.7.1.213, 2.7.1.48
   ATP + Cytidine ⇌ ADP + CMP  (cytosol)
   Genes: peg_10

30. GTP:cytidine 5'-phosphotransferase, EC 2.7.1.-, 2.7.1.48
   Cytidine + GTP ⇌ GDP + CMP  (cytosol)
   Genes: peg_10

Genes: peg_432, peg_136, peg_10, peg_176, GAP, peg_488, peg_477, peg_766, peg_125, peg_46, peg_689, peg_837, peg_838, peg_510, peg_344, peg_163, peg_427, peg_26, peg_356